1343064.4 (emmamglass/PATHGENN): Reactions with no subsystem
Organism: Staphylococcus aureus subsp. aureus ST772-MRSA-V
103 reactions and 124 genes.
Identifiers like arm:ART_3754 are KEGG genes, often of other species, which seem to stand in for this genome's matching genes.

1. 2-dehydro-L-idonate:NADP+ 5-oxidoreductase (rxn15833_c), EC 1.1.1.274
   2-Dehydro-D-galactonate + NADP ⇌ NADPH + 2,5-diketo-D-gluconate + H+  (cytosol)
   Genes: arm:ART_3754 or sav:SAV2200 or sdv:BN159_1881

2. dTDPglucose 4-epimerase (rxn32605_c), EC 5.1.3.2
   dTDPglucose ⇌ dTDP-galactose  (cytosol)
   Genes: baco:OXB_0094 or nid:NPIRD3C_0021 or puv:PUV_23990 or dtm:BJL86_2650 or sau:SA0123 or saun:SAKOR_00142

3. Nitrite:(acceptor) oxidoreductase (rxn14173_c), EC 1.7.99.4
   H2O + Nitrite + 2 Cytochrome c3+ ⇌ 2 Cytochrome c2+ + Nitrate + 3 H+  (cytosol)
   Genes: sac:SACOL2392 or sam:MW2318 or elp:P12B_c1661 or sue:SAOV_2442c

4. Nitrite:Nitrite Oxidoreductase (rxn16597_c), EC 1.7.6.1
   3 Nitrite ⇌ H2O + H+ + Nitrate + 2 NO  (cytosol)

5. nitric oxide, NAD(P)H2:oxygen oxidoreductase (rxn03990_c), EC 1.14.12.17
   NADH + 2 O2 + 2 NO → NAD + H+ + 2 Nitrate  (cytosol)

6. Glycodeoxycholate amidohydrolase (rxn03094_c), EC 3.5.1.24
   Glycodeoxycholate + H2O ⇌ Deoxycholate + Glycine  (cytosol)
   Genes: cbb:CLD_2374

7. Protein biosynthesis (protein_rxn)
   0.5 L-Alanine + 0.25 L-Arginine + 0.5 L-Asparagine + 0.5 L-Aspartate + 0.05 L-Cysteine + 0.25 L-Glutamine + 0.5 L-Glutamate + 0.5 Glycine + 0.05 L-Histidine + 0.5 L-Isoleucine + 0.5 L-Leucine + 0.5 L-Lysine + 0.25 L-Methionine + 0.5 L-Phenylalanine + 0.25 L-Proline + 0.5 L-Serine + 0.5 L-Threonine + 0.05 L-Tryptophan + 0.25 L-Tyrosine + 0.5 L-Valine + H2O + 20 ATP → Protein biosynthesis + 20 ADP + 20 Phosphate  (cytosol)

8. Biomass Reaction (biomass_GmPos)
   0.4 Protein biosynthesis + 0.15 RNA transcription + 0.05 DNA replication + 0.05 Lipid + 0.2 Cell Wall polymer + 0.2 Cofactor Pool + 20 H2O + 20 ATP → Biomass + 20 ADP + 20 Phosphate  (cytosol)

9. Taurodeoxycholate amidohydrolase (rxn03095_c), EC 3.5.1.24
   Taurodeoxycholate + H2O ⇌ Taurine + Deoxycholate  (cytosol)
   Genes: cbb:CLD_2374

10. Pled (rxn26310_c), EC 2.7.7.65
   2 GTP ⇌ cdiGMP + 2 PPi + 2 H+  (cytosol)
   Genes: emt:CPZ25_011810 or apai:APAC_0499 or rir:BN877_I1276 or hmr:Hipma_0333 or rce:RC1_1532 or mev:Metev_1159 or gtl:EP073_00665 or wen:wHa_01880 or cad:Curi_c28900 or tjr:TherJR_1765 or mzi:HWN40_09105

11. Protein N6 Octanoyl Lysine Sulfur Sulfurtransferase (rxn31528_c)
   S-Adenosyl-L-methionine + 2 S + Protein N6-(octanoyl)lysine ⇌ L-Methionine + 5'-Deoxyadenosine + Protein N6-(lipoyl)lysine + H+  (cytosol)
   Genes: sau:SA0785

12. ATP:adenylylsulfate 3'-phosphotransferase (rxn03372_c), EC 2.7.1.25
   Adenylylselenate + ATP ⇌ 3'-Phosphoadenylylselenate + ADP + H+  (cytosol)
   Genes: gur:Gura_3828 or aoz:HUE56_19560 or pcay:FRD00_13355 or pmob:HG718_01310 or bju:BJ6T_83700

13. NADH:(quinone-acceptor) oxidoreductase (rxn06429_c), EC 1.6.5.2
   Vitamin K + NADH + H+ ⇌ Reduced Vitamin K + NAD  (cytosol)
   Genes: swa:A284_10550 or pdh:B9T62_06150 or bmyo:BG05_2706 or mii:BTJ40_11310

14. UDP-glucose:ditrans,octacis-undecaprenyl-phosphate glucose phosphotransferase (rxn16485_c), EC 2.7.8.31
   (2Z,6Z,10Z,14Z,18Z,22Z,26Z,30Z,34E,38E)-3,7,11,15,19,23,27,31,35,39,43-undecamethyltetratetraconta-2,6,10,14,18,22,26,30,34,38,42-undecaen-1-yl phosphate + UDP-glucose ⇌ alpha-D-Glucopyranosyl-diphospho-ditrans,octacis-undecaprenol + UMP  (cytosol)
   Genes: pbor:BSF38_00473 or bfs:BF9343_2695

15. 3'(2'),5'-BISPHOSPHATE-NUCLEOTIDASE-RXN (rxn32810_c), EC 3.1.3.7
   H2O + Adenosine 3-5-bisphosphate → Phosphate + AMP  (cytosol)
   Genes: kst:KSMBR1_2007 or dat:HRM2_10850 or sam:MW1647 or aae:aq_1630

16. Aconitate Hydratase, Glyoxysome (rxn35518_c), EC 4.2.1.3
   Citrate ⇌ Isocitrate  (cytosol)
   Genes: sau:SA1184

17. Malate Oxidase (rxn20161_c), EC 1.1.3.3
   O2 + L-Malate → H2O2 + Oxaloacetate  (cytosol)
   Genes: sau:SA2400 or suu:M013TW_2326

18. 2-Propyn-1-al:NAD+ oxidoreductase (rxn32956_c), EC 1.2.1.3
   2-Propyn-1-al + H2O + NAD ⇌ Propynoate + NADH + 2 H+  (cytosol)
   Genes: sau:SA1924 or sue:SAOV_2023 or sau:SA0162

19. Histidinol dehydrogenase (rxn28381_c), EC 1.1.1.23
   H2O + 2 NAD + L-Histidinol ⇌ 2 NADH + 3 H+ + L-Histidine  (cytosol)
   Genes: suz:MS7_2683

20. menaquinol:O2 oxidoreductase (H+-transporting) (rxn16334_c), EC 1.10.3.12
   O2 + 2 Menaquinol ⇌ 2 H2O + 2 mql7  (cytosol)
   Genes: sau:SA0910 or sau:SA0911 or sau:SA0912 or sau:SA0913

21. N-acyl-L-homoserine-lactone lactonohydrolase (rxn14399_c), EC 3.1.1.81
   N-Acyl-L-homoserine lactone + H2O ⇌ N-Acyl-L-homoserine + H+  (cytosol)
   Genes: aprs:BI364_15345

22. (5-L-Glutamyl)-Peptide:Se-Methylselenocysteine 5-Glutamyltransferase (rxn06817_c), EC 2.3.2.2
   Se-Methylselenocysteine + (5-L-Glutamyl)-peptide ⇌ 5-L-Glutamyl-Se-methylselenocysteine + Peptide  (cytosol)
   Genes: suz:MS7_0195

23. gamma-glutamyltranspeptidase family protein (rxn31675_c), EC 2.3.2.2
   Leukotriene C4 + H2O ⇌ LTD4 + 2-Aminoglutaric acid  (cytosol)
   Genes: suz:MS7_0195

24. Gamma Glutamyl Beta Aminopropiononitrile Amidohydrolase (rxn31443_c)
   2-Aminoglutaric acid + H+ + L-3-Cyanoalanine → gamma-Glutamyl-3-aminopropiononitrile + H2O + CO2  (cytosol)
   Genes: suz:MS7_0195

25. tRNA-guanine:queuine tRNA-ribosyltransferase (rxn06485_c), EC 2.4.2.29
   Base Q + tRNA guanine ⇌ tRNA queuine + Guanine  (cytosol)
   Genes: psf:PSE_3210 or sau:SA1465

26. UDP-N-acetyl-D-glucosamine:protein-O-beta-N-acetyl-D-glucosaminyl transferase (rxn16520_c), EC 2.4.1.255
   [Protein]-L-serine + UDP-N-acetylglucosamine ⇌ [Protein]-3-O-(N-acetyl-D-glucosaminyl)-L-serine + UDP  (cytosol)
   Genes: cyc:PCC7424_2942

27. 4,4'-Diapophytoene:Fad Oxidoreductase (rxn16536_c), EC 1.3.8.2
   (4E,6E,8E,10E,12E,14E,16E,18E,20E)-2,6,10,15,19,23-hexamethyltetracosa-2,4,6,8,10,12,14,16,18,20,22-undecaene + 4 FADH2 → 4 FAD + Dehydrosqualene  (cytosol)
   Genes: sau:SA2348

28. Hydrogen Sulfide Nadp Oxidoreductase (rxn31408_c)
   H2S + 3 H2O + NADP ⇌ Sulfite + NADPH + 5 H+  (cytosol)
   Genes: suu:M013TW_2598 or bmyc:DJ92_1849

29. O3-Acetyl-L-serine acetate-lyase (adding hydrogen sulfide) (rxn33241_c), EC 2.5.1.47, 2.5.1.49
   H2S2O3 + O-Acetyl-L-serine + trdrd ⇌ Acetate + H+ + Sulfite + L-Cysteine + trdox  (cytosol)
   Genes: sau:SA0471 or sesp:BN6_39490 or carc:NY10_1407

30. O-Succinylhomoserine (Thiol)-Lyase (rxn32907_c), EC 2.5.1.48
   L-Cysteine + O-Succinyl-L-homoserine → Cystathionine + Succinate + H+  (cytosol)
   Genes: saun:SAKOR_00356

31. protoporphyrinogen oxidase (anaerobic) (rxn09180_c), EC 1.3.3.4
   3 Fumarate + ProtoporphyrinogenIX ⇌ 3 Succinate + Protoporphyrin  (cytosol)

32. 2-oxoglutarate synthase (rxn31312_c), EC 1.2.7.3
   Succinyl-CoA + CO2 + H+ + Reducedferredoxin ⇌ CoA + 2-Oxoglutarate + Oxidizedferredoxin  (cytosol)
   Genes: sau:SA1131 or sau:SA1132

33. N-Acetylmuramoyl-Ala amidohydrolase (rxn02875_c), EC 3.5.1.28
   N-Acetylmuramoyl-Ala + H2O ⇌ N-Acetyl-D-muramoate + L-Alanine  (cytosol)
   Genes: lbh:Lbuc_1998 or sah:SaurJH1_0376 or sagq:EP23_01240 or cdj:BFC22_03470 or tpz:Tph_c18470 or sae:NWMN_1039 or dfg:B0537_14065 or oih:OB2912 or sau:SA1458 or bcx:BCA_2566 or bcy:Bcer98_3449 or dpm:FNV33_04275 or snl:BJD96_08690

34. 1.3.1.10-RXN (rxn37889_c), EC 1.3.1.104, 1.3.1.39
   Acyl-[acyl-carrier protein] + NADP ⇌ trans-2,3-Dehydroacyl-[acyl-carrier protein] + NADPH + H+  (cytosol)
   Genes: sau:SA0869

35. [enzyme]-S-sulfanylcysteine:tRNA-uridine sulfurtransferase(ATP-hydrolysing) (rxn14132_c), EC 2.8.1.4
   tRNA uridine + C15812 + ATP ⇌ tRNA containing s2U + C15811 + PPi + AMP  (cytosol)
   Genes: fph:Fphi_1863 or sau:SA1449

36. GDP-mannose:D-Glc-beta-(1->4)-Glc-alpha-1-diphospho-ditrans,octacis-undecaprenol 3-alpha-mannosyltransferase (rxn16581_c), EC 2.4.1.252
   D-Glc-beta-(1->4)-Glc-alpha-1-diphospho-ditrans,octacis-undecaprenol + GDP-mannose ⇌ D-Man-alpha-(1->3)-D-Glc-beta-(1->4)-D-Glc-alpha-1-diphospho-ditrans,octacis-undecaprenol + GDP  (cytosol)
   Genes: fes:HER31_17020 or prd:F7984_04750

37. Farnesyl-Diphosphate:Farnesyl-Diphosphate Farnesyltransferase (4,4'-Diapophytoene Forming) (rxn11684_c), EC 2.5.1.96
   2 Farnesyldiphosphate → 2 PPi + 2 H+ + Dehydrosqualene  (cytosol)
   Genes: sam:MW2483

38. (S)-2-Acetolactate pyruvate-lyase (carboxylating) (rxn34626_c), EC 2.2.1.6
   Pyruvate + 2-Hydroxyethyl-ThPP ⇌ TPP + (2S)-2-hydroxy-2-methyl-3-oxobutanoate  (cytosol)
   Genes: suz:MS7_2066 or suj:SAA6159_02119 or sau:SA1860

39. (S)-2-Aceto-2-hydroxybutanoate pyruvate-lyase (carboxylating) (rxn31792_c), EC 2.2.1.6
   2-Oxobutyrate + 2-Hydroxyethyl-ThPP ⇌ TPP + 2-Aceto-2-hydroxybutanoate  (cytosol)
   Genes: suz:MS7_2066 or suj:SAA6159_02119 or sau:SA1860

40. 2-Acetolactate pyruvate-lyase (carboxylating) (rxn33391_c), EC 2.2.1.6
   Pyruvate + 2-Hydroxyethyl-ThPP ⇌ TPP + ALCTT  (cytosol)
   Genes: suz:MS7_2066 or suj:SAA6159_02119 or sau:SA1860

41. CTP:tRNA cytidylyltransferase (rxn16221_c), EC 2.7.7.72
   tRNA with a 3' cytidine + CTP ⇌ tRNA with a 3' CC + PPi + H+  (cytosol)
   Genes: sau:SA1290 or dak:DaAHT2_2074 or taci:TDSAC_1224

42. ATP:tRNA adenylyltransferase (rxn16223_c), EC 2.7.7.72
   tRNA with a 3' CC + ATP ⇌ tRNA with a 3' CCA end + PPi + H+  (cytosol)
   Genes: sau:SA1290 or dak:DaAHT2_2074 or taci:TDSAC_1224

43. 4-Carboxy-4-hydroxy-2-oxoadipate hydro-lyase (rxn03272_c), EC 4.2.1.80
   4-Carboxy-4-hydroxy-2-oxoadipate ⇌ 4-Carboxy-2-oxo-3-hexenedioate + H2O  (cytosol)
   Genes: ebw:BWG_0239

44. Fructokinase (rxn33497_c), EC 2.7.1.1, 2.7.1.4
   ATP + D-Fructose ⇌ ADP + H+ + D-fructose-6-phosphate  (cytosol)
   Genes: sau:SA1845

45. ATP:N-acetyl-D-glucosamine 1-phosphotransferase (rxn15882_c), EC 2.7.1.162
   ATP + N-Acetyl-beta-D-glucosamine ⇌ 2-acetamido-2-deoxy-1-O-phosphonato-alpha-D-glucopyranose + ADP + H+  (cytosol)
   Genes: pmz:HMPREF0659_A5818 or metg:HT051_00430

46. Purine-Nucleoside:Phosphate Ribosyltransferase (rxn01684_c), EC 2.4.2.1
   Purine + Ribose 1-phosphate → Nebularine + Phosphate  (cytosol)
   Genes: sau:SA1940 or sau:SA0131

47. acetyl-CoA:phosphinothricin N-acetyltransferase (rxn15875_c), EC 2.3.1.183
   L-2-Amino-4-(hydroxymethylphosphinyl)butanoate + Acetyl-CoA ⇌ N-Acetylphinothricin + CoA + H+  (cytosol)
   Genes: strc:AA958_19955

48. Methanol Hydrogen Peroxide Oxidoreductase (rxn31397_c), EC 1.11.1.21, 1.11.1.6, 1.11.1.7
   Methanol + H2O2 → Formaldehyde + 2 H2O  (cytosol)
   Genes: sau:SA1170 or rsa:RSal33209_0845

49. Monocarboxylic acid amide amidohydrolase (rxn06522_c), EC 3.5.1.4
   Monocarboxylic acid amide + H2O ⇌ NH3 + Carboxylic acid  (cytosol)
   Genes: vei:Veis_0353 or lagg:B0E33_10030

50. rxn03282 (rxn03282_c), EC 1.1.1.1
   5beta-Cholestane-3alpha,7alpha,26-triol + NAD ⇌ NADH + H+ + 3alpha,7alpha-Dihydroxy-5beta-cholestan-26-al  (cytosol)
   Genes: ene:ENT_01630 or reh:H16_B1699

51. 3alpha,7alpha-Dihydroxy-5beta-cholestan-26-al:NAD+ oxidoreductase (rxn33557_c), EC 1.2.1.3
   3alpha,7alpha-Dihydroxy-5beta-cholestan-26-al + H2O + NAD ⇌ 3alpha,7alpha-Dihydroxy-5beta-cholestanate + NADH + 2 H+  (cytosol)
   Genes: sau:SA1924 or sue:SAOV_2023 or sau:SA0162

52. 4-(phosphonooxy)threonine:NAD oxidoreductase (rxn11663_c), EC 1.1.1.262
   NAD + 4-(Phosphonooxy)-threonine → NADH + CO2 + 3-Amino-2-oxopropyl phosphate  (cytosol)
   Genes: rhj:HZY79_12550

53. Glucose 6-Phosphate Dehydrogenase (G6P-A) (rxn35355_c), EC 1.1.1.49
   NADP + 6-O-phosphonato-alpha-D-glucopyranose ⇌ NADPH + H+ + 6-phospho-D-glucono-1-5-lactone  (cytosol)
   Genes: sau:SA1336

54. glutathione-disulfide reductase (rxn34789_c), EC 1.8.1.7
   NADH + H+ + Oxidized glutathione ⇌ NAD + 2 GSH  (cytosol)
   Genes: llm:llmg_2331

55. R05617_c (rxn31476_c)
   14 Farnesylfarnesylgeraniol + 37 1-4-Dihydroxy-2-naphthoate ⇌ 47 2dmmq7 + 27 CO2 + 14 PPi + 135 H+  (cytosol)
   Genes: sau:SA0894

56. Dihydrolipoyllysine-Residue (2-Methylpropanoyl)Transferase, Isovaleryl-Coa Forming (rxn35539_c), EC 2.3.1.168
   S-(3-Methylbutanoyl)-dihydrolipoamide + CoA ⇌ Isovaleryl-CoA + Dihydrolipoamide  (cytosol)
   Genes: sao:SAOUHSC_01611

57. Dihydrolipoamide Dehydrogenase (rxn38078_c), EC 1.8.1.4
   Dihydrolipoamide + NAD ⇌ NADH + H+ + Lipoamide  (cytosol)
   Genes: sau:SA0946 or sau:SA1349

58. 3-Methyl-2-Oxobutanoate:Lipoamide Oxidoreductase(Decarboxylating And Acceptor-2-Methylpropanoylating) (rxn30541_c), EC 1.2.4.4
   3-Methyl-2-oxobutanoate + Lipoamide + H+ → S-(2-Methylpropionyl)-dihydrolipoamide + CO2  (cytosol)
   Genes: sux:SAEMRSA15_14380 or sta:STHERM_c19760 or sar:SAR1594

59. 2-oxoisovalerate dehydrogenase, putative / 3-methyl-2-oxobutanoate dehydrogenase, putative / branched-chain alpha-keto acid dehydrogenase E1 alpha subunit, putative (rxn31250_c), EC 1.2.4.4
   2-Oxo-3-methylvalerate + H+ + Lipoamide ⇌ S-(2-Methylbutanoyl)-dihydrolipoamide + CO2  (cytosol)
   Genes: sux:SAEMRSA15_14380 or sta:STHERM_c19760 or sar:SAR1594

60. Dihydrolipoyllysine-Residue (2-Methylpropanoyl)Transferase, 2-Methylbutanoyl-Coa Forming (rxn35537_c), EC 2.3.1.168
   CoA + S-(2-Methylbutanoyl)-dihydrolipoamide ⇌ 2-Methylbutyryl-CoA + Dihydrolipoamide  (cytosol)
   Genes: sao:SAOUHSC_01611

61. PYRUVATEDECARB-RXN (rxn38276_c), EC 1.2.4.1
   Pyruvate + H+ + Lipoamide → S-Acetyldihydrolipoamide + CO2  (cytosol)
   Genes: sau:SA0944 or sau:SA0943-1

62. Atp:L-Selenomethione S-Adenosyltransferase (rxn03264_c), EC 2.5.1.6
   H2O + ATP + Selenomethionine ⇌ Se-Adenosylselenomethionine + Phosphate + PPi + H+  (cytosol)
   Genes: sam:MW1728

63. 6-Phospho-Beta-D-Glucosyl-(1->4)-D-Glucose 6-Phosphoglucohydrolase (rxn15078_c), EC 3.2.1.86
   cellobiose 6-phoshate + H2O ⇌ beta-D-Glucose + beta-D-Glucose 6-phosphate  (cytosol)
   Genes: sac:SACOL0251

64. Acylphosphatase (rxn34191_c), EC 3.6.1.7
   H2O + 1,3-Bisphospho-D-glycerate → Phosphate + H+ + 3-Phosphoglycerate  (cytosol)
   Genes: sau:SA1236

65. Cyanoglycoside glucohydrolase (rxn32425_c), EC 3.2.1.21
   Cyanoglycoside + H2O ⇌ Cyanohydrin + D-Glucose  (cytosol)
   Genes: mfol:DXT68_14260

66. UDP-N-acetylmuramoyl-L-alanyl-gamma-D-glutamyl-L-lysyl-D-alanyl-D-alanine carboxypeptidase (rxn14121_c)
   H2O + UDPMurAc(oyl-L-Ala-D-gamma-Glu-L-Lys-D-Ala-D-Ala) ⇌ UDP-N-acetylmuramoyl-L-alanyl-D-glutamyl-L-lysyl-D-alanine + D-Alanine  (cytosol)

67. Udp-N-Acetylmuramoyl-L-Alanyl-Gamma-D-Glutamyl-L-Lysyl-D-Alanyl-D-Alanine Carboxypeptidase (rxn06744_c), EC 3.4.17.8
   H2O + UDP-N-acetylmuramoyl-L-alanyl-D-glutamyl-L-lysyl-D-alanyl-D-alanine ⇌ UDP-N-acetylmuramoyl-L-alanyl-D-glutamyl-L-lysyl-D-alanine + D-Alanine  (cytosol)

68. diacylglycerol kinase (n-C16:0) (rxn34879_c), EC 2.7.1.107
   1,2-Diacyl-sn-glycerol dihexadecanoyl + ATP ⇌ ADP + 1,2-dihexadecanoyl-sn-glycerol 3-phosphate  (cytosol)

69. CDP-diacylglycerol synthetase (n-C16:0) (rxn08309_c), EC 2.7.7.41
   1,2-dihexadecanoyl-sn-glycerol 3-phosphate + CTP ⇌ CDP-1,2-dihexadecanoylglycerol + PPi + H+  (cytosol)

70. Phosphatidylglycerol synthase (n-C16:0) (rxn09111_c), EC 2.7.8.5
   Glycerol-3-phosphate + CDP-1,2-dihexadecanoylglycerol ⇌ CMP + Phosphatidylglycerophosphate dihexadecanoyl  (cytosol)

71. Lipid composition (lipid_rxn)
   0.005 Phosphatidylglycerophosphate ditetradecanoyl + 0.005 Phosphatidylglycerophosphate dihexadecanoyl + 0.005 Phosphatidylglycerol dioctadecanoyl + 0.005 Diglucosyl-1,2 dipalmitoylglycerol + 0.005 Diglucosyl-1,2 dimyristoylglycerol + 0.005 Monoglucosyl-1,2 dipalmitoylglycerol + 0.005 Monoglucosyl-1,2 dimyristoylglycerol → Lipid  (cytosol)

72. Phospholipase A1 (phosphatidate, n-C16:0) (periplasm) (rxn09126_c), EC 3.1.1.32
   H2O + 1,2-dihexadecanoyl-sn-glycerol 3-phosphate ⇌ H+ + Palmitate + 2-hexadecanoyl-sn-glycerol 3-phosphate  (cytosol)

73. Lysophospholipase L2 (2-acylglycerophosphotidate, n-C16:0) (rxn08820_c), EC 3.1.1.5
   2-hexadecanoyl-sn-glycerol 3-phosphate + H2O ⇌ 2 H+ + Glycerol-3-phosphate + Palmitate  (cytosol)

74. Lysophospholipase L2 (2-acylglycerophosphotidate, n-C14:0) (rxn08818_c), EC 3.1.1.5
   H2O + 2-tetradecanoyl-sn-glycerol 3-phosphate ⇌ 2 H+ + Glycerol-3-phosphate + Myristic acid  (cytosol)

75. Phosphatidylglycerol synthase (n-C14:0) (rxn09109_c), EC 2.7.8.5
   Glycerol-3-phosphate + CDP-1,2-ditetradecanoylglycerol ⇌ CMP + Phosphatidylglycerophosphate ditetradecanoyl  (cytosol)

76. Lysophospholipase L2 (2-acylglycerophosphotidate, n-C18:0) (rxn08822_c), EC 3.1.1.5
   H2O + 2-octadecanoyl-sn-glycerol 3-phosphate ⇌ 2 H+ + Glycerol-3-phosphate + ocdca  (cytosol)

77. Phospholipase A1 (phosphatidate, n-C18:0) (periplasm) (rxn09128_c), EC 3.1.1.32
   1,2-dioctadecanoyl-sn-glycerol 3-phosphate + H2O ⇌ 2-octadecanoyl-sn-glycerol 3-phosphate + H+ + ocdca  (cytosol)

78. Phospholipase A1 (phosphatidate, n-C14:0) (periplasm) (rxn09124_c), EC 3.1.1.32
   1,2-ditetradecanoyl-sn-glycerol 3-phosphate + H2O ⇌ Myristic acid + 2-tetradecanoyl-sn-glycerol 3-phosphate + H+  (cytosol)

79. DNA replication (dna_rxn)
   dATP + 0.5 dCTP + TTP + 0.5 dGTP + 4 ATP + H2O → DNA replication + 4 ADP + 4 Phosphate + PPi  (cytosol)

80. mevalonate kinase (utp) (rxn09614_c)
   UTP + Mevalonic acid ⇌ UDP + H+ + 5-phosphomevalonate  (cytosol)

81. Methylenetetrahydrofolate Reductase 1 (Mthfr1) (rxn00909_c), EC 1.5.1.20, 1.7.99.5
   5-10-Methylenetetrahydrofolate + FADH2 ⇌ FAD + 5-Methyltetrahydrofolate  (cytosol)

82. Fatty acid oxidation (octadecanoate) (rxn10106_c)
   8 NADH + PPi + AMP + 9 Acetyl-CoA + 9 H+ + 8 FADH2 → ocdca + 8 H2O + ATP + 8 NAD + 9 CoA + 8 FAD  (cytosol)

83. palmitoyl-UDP-glucosyltransferase (monoglucosyl) (rxn10280_c)
   UDP-glucose + 1,2-Diacyl-sn-glycerol dihexadecanoyl ⇌ UDP + Monoglucosyl-1,2 dipalmitoylglycerol  (cytosol)

84. palmitoyl-UDP-glucosyltransferase (diglucosyl) (rxn10271_c)
   Monoglucosyl-1,2 dipalmitoylglycerol + UDP-glucose ⇌ Diglucosyl-1,2 dipalmitoylglycerol + UDP  (cytosol)

85. Teichoic acid biosynthesis (teichoicacid_rxn)
   N-Acetyl-beta-D-mannosaminyl-1,4-N-acetyl-D- glucosaminyldiphosphoundecaprenol + CDPglycerol → Teichoic acid + CMP  (cytosol)

86. Gram positive cell wall biosynthesis (GmPos_cellwall)
   1.5 generic peptidoglycan (mass) + 0.05 Teichoic acid → Cell Wall polymer  (cytosol)

87. L-aminoadipate-semialdehyde dehydrogenase (NADH) (rxn09637_c)
   ATP + NADH + L-2-Aminoadipate ⇌ NAD + PPi + AMP + 2-Aminoadipate 6-semialdehyde  (cytosol)

88. diacylglycerol kinase (n-C14:0) (rxn08295_c), EC 2.7.1.107
   1,2-Diacyl-sn-glycerol ditetradecanoyl + ATP ⇌ ADP + 1,2-ditetradecanoyl-sn-glycerol 3-phosphate  (cytosol)

89. CDP-diacylglycerol synthetase (n-C14:0) (rxn08307_c), EC 2.7.7.41
   CTP + 1,2-ditetradecanoyl-sn-glycerol 3-phosphate ⇌ CDP-1,2-ditetradecanoylglycerol + PPi + H+  (cytosol)

90. 2-Methylpropanoyl-CoA CoA-carbonylmutase (rxn00877_c), EC 5.4.99.13
   Isobutyryl-CoA ⇌ Butyryl-CoA  (cytosol)

91. Sodium Pump (rxn18910_c), EC 3.6.3.9, 7.2.2.l
   H2O [extracellular] + ATP [cytosol] + 2 K+ [extracellular] + 3 Na+ [extracellular] ⇌ 2 K+ [cytosol] + ADP [cytosol] + Phosphate [cytosol] + H+ [cytosol] + 3 Na+ [cytosol]

92. myristoyl-UDP-glucosyltransferase (monoglucosyl) (rxn10281_c)
   UDP-glucose + 1,2-Diacyl-sn-glycerol ditetradecanoyl ⇌ UDP + Monoglucosyl-1,2 dimyristoylglycerol  (cytosol)

93. myristoyl-UDP-glucosyltransferase (diglucosyl) (rxn10272_c)
   Monoglucosyl-1,2 dimyristoylglycerol + UDP-glucose ⇌ Diglucosyl-1,2 dimyristoylglycerol + UDP  (cytosol)

94. Peptidoglycan synthesis (peptidoglycan_rxn)
   Undecaprenyl-diphospho-N-acetylmuramoyl-(N-acetylglucosamine)-L-alanyl-gamma-D-glutamyl-L-lysyl-D-alanyl-D-alanine + Undecaprenyl-diphospho-N-acetylmuramoyl--N-acetylglucosamine-L-ala-D-glu-meso-2-6-diaminopimeloyl-D-ala-D-ala + 4 ATP + H2O → generic peptidoglycan (mass) + Bactoprenyl diphosphate + 0.5 D-Alanine + 4 ADP + 4 Phosphate  (cytosol)

95. Cofactor Pool (cofactor_rxn)
   0.005 Mg + 0.005 Ca2+ + 0.005 BIOT + 0.005 PAN + 0.005 Pyridoxol + 0.005 Folate + 0.005 Nicotinamide + 0.005 ABEE + 0.005 Riboflavin + 0.005 Thiamin + 0.005 Co2+ + 0.005 Mn2+ + 0.005 Na+ + 0.005 Fe2+ + 0.005 K+ + 0.005 Cl- + 0.005 Acetyl-CoA + 0.0005 CoA + 0.0005 FAD + 0.005 NAD + 0.005 NADH + 0.005 NADP + 0.005 NADPH + 0.005 ATP + 0.005 ADP + 0.5 Phosphate + 0.005 PPi + 0.005 GTP + 0.005 GDP → Cofactor Pool  (cytosol)

96. Fatty acid oxidation (n-C16:0) (rxn10104_c)
   7 NADH + PPi + AMP + 8 Acetyl-CoA + 8 H+ + 7 FADH2 → 7 H2O + ATP + 7 NAD + 8 CoA + 7 FAD + Palmitate  (cytosol)

97. RNA transcription (rna_rxn)
   0.5 CTP + 0.5 UTP + 2 ATP + 0.5 GTP + H2O → RNA transcription + 2 ADP + 2 Phosphate + PPi  (cytosol)

98. Fatty acid oxidation (tetradecanoate) (rxn10105_c)
   6 NADH + PPi + AMP + 7 Acetyl-CoA + 7 H+ + 6 FADH2 → 6 H2O + ATP + 6 NAD + 7 CoA + 6 FAD + Myristic acid  (cytosol)

99. L-Aspartate:ammonia ligase (ADP-forming) (rxn00339_c), EC 6.3.1.4
   ATP + NH3 + L-Aspartate → L-Asparagine + ADP + Phosphate + H+  (cytosol)

100. biotin carboxylase (rxn34708_c), EC 6.3.4.14
   Holo-[carboxylase] + ATP + H2CO3 ⇌ Carboxybiotin-carboxyl-carrier protein + ADP + Phosphate + H+  (cytosol)
   Genes: sau:SA1357 or sau:SA1434

101. Acetyl-Coa Carboxylase (Biotin-Dependent) (rxn34705_c), EC 6.4.1.2
   Acetyl-CoA + Carboxybiotin-carboxyl-carrier protein ⇌ Malonyl-CoA + Holo-[carboxylase]  (cytosol)
   Genes: sau:SA1523 or sau:SA1522

102. cardiolipin synthase (periplasmic, n-C18:0) (rxn08231_c)
   2 Phosphatidylglycerol dioctadecanoyl ⇌ cardiolipin tetraoctadecanoyl + Glycerol  (cytosol)

103. cardiolipin hydrolase (periplasm, n-C18:0) (rxn08224_c)
   cardiolipin tetraoctadecanoyl + H2O ⇌ 1,2-dioctadecanoyl-sn-glycerol 3-phosphate + Phosphatidylglycerol dioctadecanoyl  (cytosol)

Genes: arm:ART_3754, sav:SAV2200, sdv:BN159_1881, baco:OXB_0094, nid:NPIRD3C_0021, puv:PUV_23990, dtm:BJL86_2650, sau:SA0123, saun:SAKOR_00142, sac:SACOL2392, sam:MW2318, elp:P12B_c1661, sue:SAOV_2442c, sux:SAEMRSA15_14380, sta:STHERM_c19760, sar:SAR1594, cbb:CLD_2374, sau:SA0944, sau:SA0943-1, emt:CPZ25_011810, apai:APAC_0499, rir:BN877_I1276, hmr:Hipma_0333, rce:RC1_1532, mev:Metev_1159, gtl:EP073_00665, wen:wHa_01880, cad:Curi_c28900, tjr:TherJR_1765, mzi:HWN40_09105, sau:SA0785, gur:Gura_3828, aoz:HUE56_19560, pcay:FRD00_13355, pmob:HG718_01310, bju:BJ6T_83700, swa:A284_10550, pdh:B9T62_06150, bmyo:BG05_2706, mii:BTJ40_11310, pbor:BSF38_00473, bfs:BF9343_2695, saun:SAKOR_00356, kst:KSMBR1_2007, dat:HRM2_10850, sam:MW1647, aae:aq_1630, sau:SA1184, sau:SA2400, suu:M013TW_2326, sau:SA1924, sue:SAOV_2023, sau:SA0162, suz:MS7_2683, sau:SA0910, sau:SA0911, sau:SA0912, sau:SA0913, aprs:BI364_15345, suz:MS7_0195, psf:PSE_3210, sau:SA1465, sau:SA1357, sau:SA1434, cyc:PCC7424_2942, sau:SA2348, suu:M013TW_2598, bmyc:DJ92_1849, sau:SA1131, sau:SA1132, lbh:Lbuc_1998, sah:SaurJH1_0376, sagq:EP23_01240, cdj:BFC22_03470, tpz:Tph_c18470, sae:NWMN_1039, dfg:B0537_14065, oih:OB2912, sau:SA1458, bcx:BCA_2566, bcy:Bcer98_3449, dpm:FNV33_04275, snl:BJD96_08690, sau:SA0471, sesp:BN6_39490, carc:NY10_1407, sau:SA0869, fph:Fphi_1863, sau:SA1449, fes:HER31_17020, prd:F7984_04750, sam:MW2483, suz:MS7_2066, suj:SAA6159_02119, sau:SA1860, sau:SA1290, dak:DaAHT2_2074, taci:TDSAC_1224, ebw:BWG_0239, sau:SA1845, pmz:HMPREF0659_A5818, metg:HT051_00430, sau:SA1940, sau:SA0131, strc:AA958_19955, sau:SA1170, rsa:RSal33209_0845, vei:Veis_0353, lagg:B0E33_10030, ene:ENT_01630, reh:H16_B1699, sau:SA0946, sau:SA1349, sau:SA1523, sau:SA1522, rhj:HZY79_12550, sau:SA1336, llm:llmg_2331, sau:SA0894, sao:SAOUHSC_01611, sam:MW1728, sac:SACOL0251, sau:SA1236, mfol:DXT68_14260